Metabolism of xenobiotics by cytochrome P450 in Microcystis aeruginosa PCC 9432
Subsystem of Microcystis_aeruginosa_PCC_9432_net_KBase_model (jackmeersman/ComputationalBiologyResearch), a genome-scale metabolic model of Microcystis aeruginosa PCC 9432. It holds 19 reactions and 3 genes.
The model file names no subsystems; reactions are grouped by the subsystem or pathway that their identifiers have in BiGG, VMH, KEGG or MetaCyc, so a group may be only a fragment of its pathway.

- GSH + 2,2-Dichlorooxirane ⇌ H+ + Cl- + 2-(S-Glutathionyl)acetyl chloride in the cytosol_0. 1 1 dichloroethylene epoxide glutathione S chloroepoxyethyltransferase 2 S glutathionylacetyl chloride forming (EC 2.5.1.18), encoded by kb|g.24951.CDS.4350.
- GSH + Chloroacetyl chloride ⇌ H+ + Cl- + S-(2-Chloroacetyl)glutathione in the cytosol_0. chloroacetyl chloride glutathione S chloroacetyltransferase (EC 2.5.1.18), encoded by kb|g.24951.CDS.4350.
- GSH + 2-(S-Glutathionyl)acetyl chloride ⇌ H+ + Cl- + 2-(S-Glutathionyl)acetyl glutathione in the cytosol_0. 2 S glutathionylacetyl chloride glutathione 2 S glutathionylacetyltransferase (EC 2.5.1.18), encoded by kb|g.24951.CDS.4350.
- GSH + TCE ⇌ H+ + Cl- + DCVG in the cytosol_0. trichloroethene glutathione S 1 2 dichlorovinyltransferase (EC 2.5.1.18), encoded by kb|g.24951.CDS.4350.
- GSH + (1S,2R)-Naphthalene epoxide ⇌ (1R)-Glutathionyl-(2R)-hydroxy-1,2-dihydronaphthalene in the cytosol_0. 1R glutathionyl 2R hydroxy 1 2 dihydronaphthalene glutathione lyase epoxide forming (EC 2.5.1.18), encoded by kb|g.24951.CDS.4350.
- GSH + 1-Nitronaphthalene-7,8-oxide ⇌ 1-Nitro-7-hydroxy-8-glutathionyl-7,8-dihydronaphthalene in the cytosol_0. 1 nitro 7 hydroxy 8 glutathionyl 7 8 dihydronaphthalene glutathione lyase epoxide forming (EC 2.5.1.18), encoded by kb|g.24951.CDS.4350.
- GSH + 1,2-Dibromoethane ⇌ H+ + 2 HBr + Glutathione episulfonium ion in the cytosol_0. 1 2 dibromoethane glutathione ethylenetransferase episulfonium forming (EC 2.5.1.18), encoded by kb|g.24951.CDS.4350.
- GSH + 2-Bromoacetaldehyde ⇌ H+ + HBr + S-(Formylmethyl)glutathione in the cytosol_0. 2 bromoacetaldehyde glutathione S formylmethyltransferase (EC 2.5.1.18), encoded by kb|g.24951.CDS.4350.
- GSH + 1-Nitronaphthalene-7,8-oxide ⇌ 1-Nitro-7-glutathionyl-8-hydroxy-7,8-dihydronaphthalene in the cytosol_0. 1 nitro 7 glutathionyl 8 hydroxy 7 8 dihydronaphthalene glutathione lyase epoxide forming (EC 2.5.1.18), encoded by kb|g.24951.CDS.4350.
- GSH + (1R,2S)-Naphthalene epoxide ⇌ (1R)-Hydroxy-(2R)-glutathionyl-1,2-dihydronaphthalene in the cytosol_0. 1R hydroxy 2R glutathionyl 1 2 dihydronaphthalene glutathione lyase epoxide forming (EC 2.5.1.18), encoded by kb|g.24951.CDS.4350.
- GSH + 1-Nitronaphthalene-5,6-oxide ⇌ 1-Nitro-5-hydroxy-6-glutathionyl-5,6-dihydronaphthalene in the cytosol_0. 1 nitro 5 hydroxy 6 glutathionyl 5 6 dihydronaphthalene glutathione lyase epoxide forming (EC 2.5.1.18), encoded by kb|g.24951.CDS.4350.
- GSH + 2,2-Dichloroacetaldehyde ⇌ S-(2,2-Dichloro-1-hydroxy)ethyl glutathione in the cytosol_0. S 2 2 dichloro 1 hydroxyethyl glutathione 2 2 dichloroacetaldehyde lyase glutathione forming (EC 2.5.1.18), encoded by kb|g.24951.CDS.4350.
- GSH + 1-Nitronaphthalene-5,6-oxide ⇌ 1-Nitro-5-glutathionyl-6-hydroxy-5,6-dihydronaphthalene in the cytosol_0. 1 nitro 5 glutathionyl 6 hydroxy 5 6 dihydronaphthalene glutathione lyase epoxide forming (EC 2.5.1.18), encoded by kb|g.24951.CDS.4350.
- GSH + Bromobenzene-3,4-oxide ⇌ 3,4-Dihydro-3-hydroxy-4-S-glutathionyl bromobenzene in the cytosol_0. 3 4 dihydro 3 hydroxy 4 S glutathionyl bromobenzene glutathione lyase epoxide forming (EC 2.5.1.18), encoded by kb|g.24951.CDS.4350.
- GSH + (1S,2R)-Naphthalene epoxide ⇌ (1S)-Hydroxy-(2S)-glutathionyl-1,2-dihydronaphthalene in the cytosol_0. 1S hydroxy 2S glutathionyl 1 2 dihydronaphthalene glutathione lyase epoxide forming (EC 2.5.1.18), encoded by kb|g.24951.CDS.4350.
- NADH + H+ + Chloral hydrate ⇌ H2O + NAD + Trichloroethanol in the cytosol_0. Trichloroethanol:NAD+ oxidoreductase (EC 1.1.1.1), encoded by kb|g.24951.CDS.3416 or kb|g.24951.CDS.2083.
- GSH + Benzo[a]pyrene-7,8-diol ⇌ H2O + 7,8-Dihydro-7-hydroxy-8-S-glutathionyl-benzo[a]pyrene in the cytosol_0. 7 8 dihydro 7 hydroxy 8 S glutathionyl benzoapyrene hydrolase (EC 2.5.1.18), encoded by kb|g.24951.CDS.4350.
- GSH + Bromobenzene-2,3-oxide ⇌ 2,3-Dihydro-2-S-glutathionyl-3-hydroxy bromobenzene in the cytosol_0. 2 3 dihydro 2 S glutathionyl 3 hydroxy bromobenzene glutathione lyase epoxide forming (EC 2.5.1.18), encoded by kb|g.24951.CDS.4350.
- GSH + Benzo[a]pyrene-4,5-oxide ⇌ 4,5-Dihydro-4-hydroxy-5-S-glutathionyl-benzo[a]pyrene in the cytosol_0. 4 5 dihydro 4 hydroxy 5 S glutathionyl benzoapyrene glutathione lyase epoxide forming (EC 2.5.1.18), encoded by kb|g.24951.CDS.4350.